Pathway: Naphthalene degradation - Pseudomonas putida F1
KEGG pathway ppf00626
Organism: Pseudomonas putida F1 (Prokaryotes > Bacteria > other Gammaproteobacteria > Pseudomonas)
The steps and any description are KEGG's general ones. This genome's genes are matched to them by orthology.
Class: Metabolism > Xenobiotics biodegradation and metabolism

Reactions:
1-Hydroxymethylnaphthalene => 1-Naphthaldehyde. 1-Hydroxymethylnaphthalene + NAD+ <=> 1-Naphthaldehyde + NADH + H+ (R06917, EC 1.1.1.1). Catalysed by S-(hydroxymethyl)glutathione dehydrogenase / alcohol dehydrogenase: Pput_4161; alcohol dehydrogenase, propanol-preferring: Pput_1932.
(2-Naphthyl)methanol => 2-Naphthaldehyde. (2-Naphthyl)methanol + NAD+ <=> 2-Naphthaldehyde + NADH + H+ (R06927, EC 1.1.1.1). Catalysed by S-(hydroxymethyl)glutathione dehydrogenase / alcohol dehydrogenase: Pput_4161; alcohol dehydrogenase, propanol-preferring: Pput_1932.
